A KEGG organism pathway
Organism: Bacillus pumilus SH-B9 (Prokaryotes > Bacteria > Bacilli > Bacillus) (part 2 of 2)
Derived from the reference map by orthology, which does not show that the pathway is active here.

[Further reactions]
* Acetaldehyde <=> Acetate. Acetaldehyde + NAD+ + H2O <=> Acetate + NADH + H+ (R00710, EC 1.2.1.3). Catalysed by aldehyde dehydrogenase (NAD+): UP12_09105, UP12_09505, UP12_17720.
* Glycolate <=> Glyoxylate. Glycolate + NADP+ <=> Glyoxylate + NADPH + H+ (R00465, EC 1.1.1.79). Catalysed by glyoxylate/hydroxypyruvate/2-ketogluconate reductase: UP12_16175.
* Glycolate <=> Glyoxylate. Glycolate + Oxygen <=> Glyoxylate + Hydrogen peroxide (R00475, EC 1.1.3.15). Catalysed by glycolate dehydrogenase FAD-linked subunit: UP12_09190; glycolate dehydrogenase iron-sulfur subunit: UP12_09195.
* Glycolate <=> Glyoxylate. Glycolate + Acceptor <=> Glyoxylate + Reduced acceptor (R00476, EC 1.1.99.14). Catalysed by glycolate dehydrogenase FAD-linked subunit: UP12_09190; glycolate dehydrogenase iron-sulfur subunit: UP12_09195.
* Glycolate <=> Glyoxylate. Glycolate + NAD+ <=> Glyoxylate + NADH + H+ (R00717, EC 1.1.1.26). Catalysed by glyoxylate reductase: UP12_15195.
* Pyruvate <=> Phosphoenolpyruvate. ATP + Pyruvate <=> ADP + Phosphoenolpyruvate (R00200, EC 2.7.1.40). Catalysed by pyruvate kinase: UP12_13105.
* Pyruvate <=> Acetyl-CoA. Pyruvate + CoA + NAD+ <=> Acetyl-CoA + CO2 + NADH + H+ (R00209, EC 1.2.1.104). Catalysed by pyruvate dehydrogenase E1 component subunit alpha: UP12_07060; pyruvate dehydrogenase E1 component subunit beta: UP12_07065; dihydrolipoyl dehydrogenase: acoL (UP12_02615), UP12_06230, UP12_07075, UP12_10895; pyruvate dehydrogenase E2 component (dihydrolipoyllysine-residue acetyltransferase): UP12_02610, UP12_06225, UP12_07070.
* Succinate semialdehyde <=> Succinate. Succinate semialdehyde + NAD+ + H2O <=> Succinate + NADH + H+ (R00713, EC 1.2.1.16). Catalysed by succinate-semialdehyde dehydrogenase / glutarate-semialdehyde dehydrogenase: gabD.
* Succinate semialdehyde <=> Succinate. Succinate semialdehyde + NADP+ + H2O <=> Succinate + NADPH + H+ (R00714, EC 1.2.1.16, 1.2.1.79). Catalysed by succinate-semialdehyde dehydrogenase / glutarate-semialdehyde dehydrogenase: gabD.
* (S)-3-Hydroxybutanoyl-CoA <=> Acetoacetyl-CoA. (S)-3-Hydroxybutanoyl-CoA + NADP+ <=> Acetoacetyl-CoA + NADPH + H+ (R01976, EC 1.1.1.157). Catalysed by 3-hydroxybutyryl-CoA dehydrogenase: UP12_03510, UP12_17390.
* L-Glutamate <=> L-Glutamine. 2 L-Glutamate + NADP+ <=> L-Glutamine + 2-Oxoglutarate + NADPH + H+ (R00114, EC 1.4.1.13). Catalysed by glutamate synthase (NADPH) large chain: UP12_09295; glutamate synthase (NADPH) small chain: UP12_09290.
* L-Glutamate <=> 2-Oxoglutarate. L-Glutamate + NAD+ + H2O <=> 2-Oxoglutarate + Ammonia + NADH + H+ (R00243, EC 1.4.1.2). Catalysed by glutamate dehydrogenase: UP12_10325.
* 2-Oxoglutarate <=> Succinyl-CoA. 2-Oxoglutarate + CoA + NAD+ <=> Succinyl-CoA + CO2 + NADH + H+ (R08549, EC 1.2.1.105). Catalysed by 2-oxoglutarate dehydrogenase E1 component: UP12_09530; dihydrolipoyl dehydrogenase: acoL, UP12_06230, UP12_07075, UP12_10895; 2-oxoglutarate dehydrogenase E2 component (dihydrolipoamide succinyltransferase): UP12_09525.
* 4-Aminobutanoate <=> Succinate semialdehyde. 4-Aminobutanoate + 2-Oxoglutarate <=> Succinate semialdehyde + L-Glutamate (R01648, EC 2.6.1.19). Catalysed by 4-aminobutyrate aminotransferase / (S)-3-amino-2-methylpropionate transaminase / 5-aminovalerate transaminase: UP12_02170.
* L-Glutamyl-tRNA(Glu) <=> (S)-4-Amino-5-oxopentanoate. L-Glutamyl-tRNA(Glu) + NADPH + H+ <=> (S)-4-Amino-5-oxopentanoate + tRNA(Glu) + NADP+ (R04109, EC 1.2.1.70). Catalysed by glutamyl-tRNA reductase: UP12_12360.
* (S)-4-Amino-5-oxopentanoate <=> 5-Aminolevulinate. 5-Aminolevulinate <=> (S)-4-Amino-5-oxopentanoate (R02272, EC 5.4.3.8). Catalysed by glutamate-1-semialdehyde 2,1-aminomutase: UP12_04425, UP12_12335.
* 5-Aminolevulinate <=> Porphobilinogen. 2 5-Aminolevulinate <=> Porphobilinogen + 2 H2O (R00036, EC 4.2.1.24). Catalysed by porphobilinogen synthase: UP12_12340.
* Porphobilinogen <=> Hydroxymethylbilane. 4 Porphobilinogen + H2O <=> Hydroxymethylbilane + 4 Ammonia (R00084, EC 2.5.1.61). Catalysed by hydroxymethylbilane synthase: UP12_12350.
* Hydroxymethylbilane <=> Uroporphyrinogen III. Hydroxymethylbilane <=> Uroporphyrinogen III + H2O (R03165, EC 4.2.1.75). Catalysed by uroporphyrinogen-III synthase: UP12_09230, UP12_12345.
* Uroporphyrinogen III <=> Precorrin 2. 2 S-Adenosyl-L-methionine + Uroporphyrinogen III <=> 2 S-Adenosyl-L-homocysteine + Precorrin 2 (R03194, EC 2.1.1.107). Catalysed by uroporphyrin-III C-methyltransferase: UP12_07600.
* 3-Phospho-D-glycerate <=> 3-Phosphonooxypyruvate. 3-Phospho-D-glycerate + NAD+ <=> 3-Phosphonooxypyruvate + NADH + H+ (R01513, EC 1.1.1.95). Catalysed by D-3-phosphoglycerate dehydrogenase / 2-oxoglutarate reductase: UP12_10375.
* Glycerone phosphate <=> Methylglyoxal. Glycerone phosphate <=> Methylglyoxal + Orthophosphate (R01016, EC 4.2.3.3). Catalysed by methylglyoxal synthase: UP12_10080.
* D-Ribose 5-phosphate <=> 5-Phospho-alpha-D-ribose 1-diphosphate. ATP + D-Ribose 5-phosphate <=> AMP + 5-Phospho-alpha-D-ribose 1-diphosphate (R01049, EC 2.7.6.1). Catalysed by ribose-phosphate pyrophosphokinase: UP12_00320.
* D-Lysine <=> 6-Amino-2-oxohexanoate. D-Lysine + 2-Oxo acid <=> 6-Amino-2-oxohexanoate + D-Amino acid (R02851, EC 2.6.1.21). Catalysed by D-alanine transaminase: UP12_04935.
* L-Serine <=> O-Acetyl-L-serine. L-Serine + Acetyl-CoA <=> O-Acetyl-L-serine + CoA (R00586, EC 2.3.1.30). Catalysed by serine O-acetyltransferase: UP12_00615, UP12_05445.
* Hydrogen sulfide + O-Acetyl-L-serine <=> Acetate + L-Cysteine. O-Acetyl-L-serine + Hydrogen sulfide <=> L-Cysteine + Acetate (R00897, EC 2.5.1.47). Catalysed by cysteine synthase: UP12_00440, UP12_13525.
* L-Serine <=> 5,10-Methylenetetrahydromethanopterin. L-Serine + 5,6,7,8-Tetrahydromethanopterin <=> 5,10-Methylenetetrahydromethanopterin + Glycine + H2O (R09099, EC 2.1.2.1). Catalysed by glycine hydroxymethyltransferase: UP12_17225.
* 2-Phospho-D-glycerate <=> 3-Phospho-D-glycerate (R01518, EC 5.4.2.11, 5.4.2.12). Catalysed by 2,3-bisphosphoglycerate-dependent phosphoglycerate mutase: UP12_04565; 2,3-bisphosphoglycerate-independent phosphoglycerate mutase: UP12_15915.
* alpha-D-Glucose 6-phosphate <=> beta-D-Fructose 6-phosphate (R02740, EC 5.3.1.9). Catalysed by glucose-6-phosphate isomerase: UP12_14790.
* 2,3-Dihydroxytoluene <=> 2-Hydroxy-6-keto-2,4-heptadienoate. 2,3-Dihydroxytoluene + Oxygen <=> 2-Hydroxy-6-keto-2,4-heptadienoate (R04089, EC 1.13.11.2). Catalysed by catechol 2,3-dioxygenase: UP12_18120.
* Formaldehyde <=> Formate. Formaldehyde + NAD+ + H2O <=> Formate + NADH + H+ (R00604, EC 1.2.1.46). Catalysed by glutathione-independent formaldehyde dehydrogenase: UP12_11870.
* S-(Hydroxymethyl)glutathione <=> S-Formylglutathione. S-(Hydroxymethyl)glutathione + NAD+ <=> S-Formylglutathione + NADH + H+ (R06983, EC 1.1.1.284). Catalysed by S-(hydroxymethyl)glutathione dehydrogenase / alcohol dehydrogenase: UP12_01515.
* D-Gluconic acid <=> 6-Phospho-D-gluconate. ATP + D-Gluconic acid <=> ADP + 6-Phospho-D-gluconate (R01737, EC 2.7.1.12). Catalysed by gluconokinase: UP12_18465.
* D-Gluconic acid <=> 2-Keto-D-gluconic acid. D-Gluconic acid + NADP+ <=> 2-Keto-D-gluconic acid + NADPH + H+ (R01739, EC 1.1.1.215). Catalysed by glyoxylate/hydroxypyruvate/2-ketogluconate reductase: UP12_16175.
* 2-Dehydro-3-deoxy-D-gluconate <=> (4S)-4,6-Dihydroxy-2,5-dioxohexanoate. 2-Dehydro-3-deoxy-D-gluconate + NAD+ <=> (4S)-4,6-Dihydroxy-2,5-dioxohexanoate + NADH + H+ (R01542, EC 1.1.1.127). Catalysed by 2-dehydro-3-deoxy-D-gluconate 5-dehydrogenase: UP12_16810.
* L-Aspartate 4-semialdehyde <=> (2S,4S)-4-Hydroxy-2,3,4,5-tetrahydrodipicolinate. L-Aspartate 4-semialdehyde + Pyruvate <=> (2S,4S)-4-Hydroxy-2,3,4,5-tetrahydrodipicolinate + H2O (R10147, EC 4.3.3.7). Catalysed by 4-hydroxy-tetrahydrodipicolinate synthase: UP12_01855, UP12_05975, UP12_08205.
* L-2,4-Diaminobutanoate <=> 1,3-Diaminopropane. L-2,4-Diaminobutanoate <=> 1,3-Diaminopropane + CO2 (R07650, EC 4.1.1.86). Catalysed by L-2,4-diaminobutyrate decarboxylase: UP12_03940, UP12_05455.
* 3-Hydroxypimeloyl-CoA <=> 3-Oxopimeloyl-CoA. 3-Hydroxypimeloyl-CoA + NAD+ <=> 3-Oxopimeloyl-CoA + NADH + H+ (R05305, EC 1.1.1.35). Catalysed by 3-hydroxyacyl-CoA dehydrogenase: UP12_15460.
* 3-Oxopimeloyl-CoA <=> Glutaryl-CoA. 3-Oxopimeloyl-CoA + CoA <=> Glutaryl-CoA + Acetyl-CoA (R05586, EC 2.3.1.16). Catalysed by acetyl-CoA acyltransferase: UP12_15455.
* Ammonia <=> L-Glutamine. ATP + L-Glutamate + Ammonia <=> ADP + Orthophosphate + L-Glutamine (R00253, EC 6.3.1.2). Catalysed by glutamine synthetase: UP12_08500.
* Acrylic acid <=> Acrylamide. Acrylic acid + Ammonia <=> Acrylamide + H2O (R05551, EC 3.5.1.4). Catalysed by amidase: UP12_01500.
* 3'-Phosphoadenylyl sulfate <=> Adenylyl sulfate. 3'-Phosphoadenylyl sulfate + H2O <=> Adenylyl sulfate + Orthophosphate (R00508, EC 3.1.3.7). Catalysed by bifunctional oligoribonuclease and PAP phosphatase NrnA: UP12_13150.
* O-Succinyl-L-homoserine + Hydrogen sulfide <=> L-Homocysteine + Succinate (R01288, EC 2.5.1.48). Catalysed by cystathionine gamma-synthase: UP12_05925.
* Parapyruvate <=> Pyruvate. Parapyruvate <=> 2 Pyruvate (R00008, EC 4.1.3.17). Catalysed by 4-hydroxy-4-methyl-2-oxoglutarate aldolase: UP12_17570.
* D-Glucose 1-phosphate <=> UDP-glucose. UTP + D-Glucose 1-phosphate <=> Diphosphate + UDP-glucose (R00289, EC 2.7.7.9). Catalysed by UTP--glucose-1-phosphate uridylyltransferase: UP12_16700.
* UDP-glucose <=> UDP-glucuronate. UDP-glucose + H2O + 2 NAD+ <=> UDP-glucuronate + 2 NADH + 2 H+ (R00286, EC 1.1.1.22). Catalysed by UDPglucose 6-dehydrogenase: UP12_16650, UP12_16950.
* 4-Carboxy-4-hydroxy-2-oxoadipate <=> Pyruvate + Oxaloacetate. 4-Carboxy-4-hydroxy-2-oxoadipate <=> Oxaloacetate + Pyruvate (R00350, EC 4.1.3.17). Catalysed by 4-hydroxy-4-methyl-2-oxoglutarate aldolase: UP12_17570.
* Ethanol <=> Acetaldehyde. Ethanol + NADP+ <=> Acetaldehyde + NADPH + H+ (R00746, EC 1.1.1.2). Catalysed by alcohol dehydrogenase (NADP+): UP12_02860.
* Ethanol <=> Acetaldehyde. Ethanol + NAD+ <=> Acetaldehyde + NADH + H+ (R00754, EC 1.1.1.1). Catalysed by S-(hydroxymethyl)glutathione dehydrogenase / alcohol dehydrogenase: UP12_01515.
* D-Fructose 1-phosphate <=> Glycerone phosphate. D-Fructose 1-phosphate <=> Glycerone phosphate + D-Glyceraldehyde (R02568, EC 4.1.2.13). Catalysed by fructose-bisphosphate aldolase, class II: UP12_17325.
* beta-D-Glucose <=> D-Glucono-1,5-lactone. beta-D-Glucose + NAD+ <=> D-Glucono-1,5-lactone + NADH + H+ (R01520, EC 1.1.1.47). Catalysed by glucose 1-dehydrogenase: UP12_01615, UP12_10785.
* beta-D-Glucose <=> D-Glucono-1,5-lactone. beta-D-Glucose + NADP+ <=> D-Glucono-1,5-lactone + NADPH + H+ (R01521, EC 1.1.1.47). Catalysed by glucose 1-dehydrogenase: UP12_01615, UP12_10785.
* beta-D-Glucose <=> beta-D-Glucose 6-phosphate. ATP + beta-D-Glucose <=> ADP + beta-D-Glucose 6-phosphate (R01600, EC 2.7.1.2). Catalysed by glucokinase: UP12_11250.
* alpha-D-Glucose <=> alpha-D-Glucose 6-phosphate. ATP + alpha-D-Glucose <=> ADP + alpha-D-Glucose 6-phosphate (R01786, EC 2.7.1.2). Catalysed by glucokinase: UP12_11250.
* D-Glucose 1-phosphate <=> alpha-D-Glucose 6-phosphate (R00959, EC 5.4.2.2). Catalysed by phosphoglucomutase: UP12_04805.
* Butanoyl-CoA <=> Crotonoyl-CoA. Butanoyl-CoA + FAD <=> FADH2 + Crotonoyl-CoA (R01175, EC 1.3.8.1). Catalysed by butyryl-CoA dehydrogenase: UP12_17380.
* Benzoyl phosphate <=> Benzoate. Benzoyl phosphate + H2O <=> Benzoate + Orthophosphate (R01421, EC 3.6.1.7). Catalysed by acylphosphatase: UP12_03900.
* D-Glucuronate <=> D-Fructuronate (R01482, EC 5.3.1.12). Catalysed by glucuronate isomerase: UP12_15610.
* L-Homoserine <=> O-Phospho-L-homoserine. ATP + L-Homoserine <=> ADP + O-Phospho-L-homoserine (R01771, EC 2.7.1.39). Catalysed by homoserine kinase: UP12_15180.
* O-Phospho-L-homoserine <=> L-Threonine. O-Phospho-L-homoserine + H2O <=> L-Threonine + Orthophosphate (R01466, EC 4.2.3.1). Catalysed by threonine synthase: UP12_08880, UP12_15185.
* L-Homoserine <=> L-Aspartate 4-semialdehyde. L-Homoserine + NAD+ <=> L-Aspartate 4-semialdehyde + NADH + H+ (R01773, EC 1.1.1.3). Catalysed by homoserine dehydrogenase: UP12_15190.
* L-Homoserine <=> L-Aspartate 4-semialdehyde. L-Homoserine + NADP+ <=> L-Aspartate 4-semialdehyde + NADPH + H+ (R01775, EC 1.1.1.3). Catalysed by homoserine dehydrogenase: UP12_15190.
* L-Homoserine <=> O-Succinyl-L-homoserine. Succinyl-CoA + L-Homoserine <=> CoA + O-Succinyl-L-homoserine (R01777, EC 2.3.1.46). Catalysed by homoserine O-succinyltransferase/O-acetyltransferase: UP12_09835.
* Pectin <=> Pectate. Pectin + n H2O <=> n Methanol + Pectate (R02362, EC 3.1.1.11). Catalysed by pectinesterase: UP12_09270.
* Pectate <=> 4-(4-Deoxy-alpha-D-gluc-4-enuronosyl)-D-galacturonate. Pectate <=> 4-(4-Deoxy-alpha-D-gluc-4-enuronosyl)-D-galacturonate + Pectate (R02361, EC 4.2.2.2). Catalysed by pectate lyase: UP12_18040.
* (S)-Lactate <=> Pyruvate. (S)-Lactate + NAD+ <=> Pyruvate + NADH + H+ (R00703, EC 1.1.1.27). Catalysed by L-lactate dehydrogenase: UP12_01715.
* N-Succinyl-LL-2,6-diaminoheptanedioate <=> LL-2,6-Diaminoheptanedioate. N-Succinyl-LL-2,6-diaminoheptanedioate + H2O <=> Succinate + LL-2,6-Diaminoheptanedioate (R02734, EC 3.5.1.18). Catalysed by succinyl-diaminopimelate desuccinylase: UP12_13535.
* LL-2,6-Diaminoheptanedioate <=> meso-2,6-Diaminoheptanedioate (R02735, EC 5.1.1.7). Catalysed by diaminopimelate epimerase: UP12_15145.
* meso-2,6-Diaminoheptanedioate <=> L-Lysine. meso-2,6-Diaminoheptanedioate <=> L-Lysine + CO2 (R00451, EC 4.1.1.20). Catalysed by diaminopimelate decarboxylase: UP12_10510.
* D-Fructose <=> D-Fructose 1-phosphate. Protein N(pi)-phospho-L-histidine + D-Fructose <=> Protein histidine + D-Fructose 1-phosphate (R03232, EC 2.7.1.202). Catalysed by fructose PTS system EIIA component: UP12_01430, UP12_09065; fructose PTS system EIIB component: UP12_01425; fructose PTS system EIIBC or EIIC component: UP12_01420, UP12_06975, UP12_09070.
* 2-Carboxy-2,5-dihydro-5-oxofuran-2-acetate <=> 2-Oxo-2,3-dihydrofuran-5-acetate. 2-Carboxy-2,5-dihydro-5-oxofuran-2-acetate <=> 2-Oxo-2,3-dihydrofuran-5-acetate + CO2 (R03470, EC 4.1.1.44). Catalysed by 4-carboxymuconolactone decarboxylase: UP12_03235.
* D-Allose 6-phosphate <=> D-Allulose 6-phosphate (R09030, EC 5.3.1.6). Catalysed by ribose 5-phosphate isomerase B: UP12_17235.
* D-Allulose 6-phosphate <=> D-Fructose 6-phosphate (R09031, EC 5.1.3.-). Catalysed by D-allulose-6-phosphate 3-epimerase: UP12_09020.
* 3-Hydroxy-3-(4-methylpent-3-en-1-yl)glutaryl-CoA <=> 7-Methyl-3-oxo-6-octenoyl-CoA. 3-Hydroxy-3-(4-methylpent-3-en-1-yl)glutaryl-CoA <=> 7-Methyl-3-oxo-6-octenoyl-CoA + Acetate (R08090, EC 4.1.3.4). Catalysed by hydroxymethylglutaryl-CoA lyase: UP12_09135.
* 7-Methyl-3-oxo-6-octenoyl-CoA <=> 5-Methylhex-4-enoyl-CoA + Acetyl-CoA. 7-Methyl-3-oxo-6-octenoyl-CoA + CoA <=> 5-Methylhex-4-enoyl-CoA + Acetyl-CoA (R08091, EC 2.3.1.16). Catalysed by acetyl-CoA acyltransferase: UP12_15455.
* 5-Methyl-3-oxo-4-hexenoyl-CoA <=> 3-Methylcrotonyl-CoA. 5-Methyl-3-oxo-4-hexenoyl-CoA + CoA <=> 3-Methylcrotonyl-CoA + Acetyl-CoA (R08095, EC 2.3.1.16). Catalysed by acetyl-CoA acyltransferase: UP12_15455.
* O-Phospho-L-serine <=> 3-Phosphonooxypyruvate. O-Phospho-L-serine + 2-Oxoglutarate <=> 3-Phosphonooxypyruvate + L-Glutamate (R04173, EC 2.6.1.52). Catalysed by phosphoserine aminotransferase: UP12_05105.
* 2,3,4,5-Tetrahydrodipicolinate <=> (2S,4S)-4-Hydroxy-2,3,4,5-tetrahydrodipicolinate. 2,3,4,5-Tetrahydrodipicolinate + NAD+ + H2O <=> (2S,4S)-4-Hydroxy-2,3,4,5-tetrahydrodipicolinate + NADH + H+ (R04198, EC 1.17.1.8). Catalysed by 4-hydroxy-tetrahydrodipicolinate reductase: UP12_10085.
* 2,3,4,5-Tetrahydrodipicolinate <=> (2S,4S)-4-Hydroxy-2,3,4,5-tetrahydrodipicolinate. 2,3,4,5-Tetrahydrodipicolinate + NADP+ + H2O <=> (2S,4S)-4-Hydroxy-2,3,4,5-tetrahydrodipicolinate + NADPH + H+ (R04199, EC 1.17.1.8). Catalysed by 4-hydroxy-tetrahydrodipicolinate reductase: UP12_10085.
* N-Succinyl-LL-2,6-diaminoheptanedioate <=> N-Succinyl-2-L-amino-6-oxoheptanedioate. N-Succinyl-LL-2,6-diaminoheptanedioate + 2-Oxoglutarate <=> N-Succinyl-2-L-amino-6-oxoheptanedioate + L-Glutamate (R04475, EC 2.6.1.17). Catalysed by acetylornithine/N-succinyldiaminopimelate aminotransferase: argD (UP12_05580).
* 3-Sulfocatechol <=> 2-Hydroxymuconate. 3-Sulfocatechol + Oxygen + H2O <=> 2-Hydroxymuconate + Sulfite (R07795, EC 1.13.11.2). Catalysed by catechol 2,3-dioxygenase: UP12_18120.
* Parathion <=> Paraoxon. Parathion + [Reduced NADPH---hemoprotein reductase] + Oxygen <=> Paraoxon + [Oxidized NADPH---hemoprotein reductase] + Sulfur + H2O (R05259, EC 1.14.14.1). Catalysed by cytochrome P450 / NADPH-cytochrome P450 reductase: UP12_08650.
* Chloroacetaldehyde <=> Chloroacetic acid. Chloroacetaldehyde + NAD+ + H2O <=> Chloroacetic acid + NADH + H+ (R05286, EC 1.2.1.3). Catalysed by aldehyde dehydrogenase (NAD+): UP12_09105, UP12_09505, UP12_17720.
* trans-3-Chloro-2-propene-1-ol <=> trans-3-Chloroallyl aldehyde. trans-3-Chloro-2-propene-1-ol + NAD+ <=> trans-3-Chloroallyl aldehyde + NADH + H+ (R05233, EC 1.1.1.1). Catalysed by S-(hydroxymethyl)glutathione dehydrogenase / alcohol dehydrogenase: UP12_01515.
* trans-3-Chloroallyl aldehyde <=> trans-3-Chloroacrylic acid. trans-3-Chloroallyl aldehyde + H2O <=> trans-3-Chloroacrylic acid + 2 H+ (R05237, EC 1.2.1.3). Catalysed by aldehyde dehydrogenase (NAD+): UP12_09105, UP12_09505, UP12_17720.
* cis-3-Chloro-2-propene-1-ol <=> cis-3-Chloroallyl aldehyde. cis-3-Chloro-2-propene-1-ol + NAD+ <=> cis-3-Chloroallyl aldehyde + NADH + H+ (R05234, EC 1.1.1.1). Catalysed by S-(hydroxymethyl)glutathione dehydrogenase / alcohol dehydrogenase: UP12_01515.
* cis-3-Chloroallyl aldehyde <=> cis-3-Chloroacrylic acid. cis-3-Chloroallyl aldehyde + H2O <=> cis-3-Chloroacrylic acid + 2 H+ (R05238, EC 1.2.1.3). Catalysed by aldehyde dehydrogenase (NAD+): UP12_09105, UP12_09505, UP12_17720.
* 3-Vinylcatechol <=> 2-Hydroxy-6-oxoocta-2,4,7-trienoate. 3-Vinylcatechol + Oxygen <=> 2-Hydroxy-6-oxoocta-2,4,7-trienoate (R05404, EC 1.13.11.2). Catalysed by catechol 2,3-dioxygenase: UP12_18120.
* Benzoylacetyl-CoA <=> Benzoyl-CoA. Benzoylacetyl-CoA + CoA <=> Benzoyl-CoA + Acetyl-CoA (R05506, EC 2.3.1.16). Catalysed by acetyl-CoA acyltransferase: UP12_15455.
* 4-Chlorocatechol <=> 5-Chloro-2-hydroxymuconic semialdehyde. 4-Chlorocatechol + Oxygen <=> 5-Chloro-2-hydroxymuconic semialdehyde (R05406, EC 1.13.11.2). Catalysed by catechol 2,3-dioxygenase: UP12_18120.
* D-Mannonate <=> 2-Dehydro-3-deoxy-D-gluconate. D-Mannonate <=> 2-Dehydro-3-deoxy-D-gluconate + H2O (R05606, EC 4.2.1.8). Catalysed by mannonate dehydratase: UP12_18160.
* 1-Hydroxymethylnaphthalene <=> 1-Naphthaldehyde. 1-Hydroxymethylnaphthalene + NAD+ <=> 1-Naphthaldehyde + NADH + H+ (R06917, EC 1.1.1.1). Catalysed by S-(hydroxymethyl)glutathione dehydrogenase / alcohol dehydrogenase: UP12_01515.
* (2-Naphthyl)methanol <=> 2-Naphthaldehyde. (2-Naphthyl)methanol + NAD+ <=> 2-Naphthaldehyde + NADH + H+ (R06927, EC 1.1.1.1). Catalysed by S-(hydroxymethyl)glutathione dehydrogenase / alcohol dehydrogenase: UP12_01515.
* 2-Phenylacetamide <=> Phenylacetic acid. 2-Phenylacetamide + H2O <=> Phenylacetic acid + Ammonia (R02540, EC 3.5.1.4). Catalysed by amidase: UP12_01500.
* 3-Hydroxy-5-oxohexanoate <=> 3-Hydroxy-5-oxohexanoyl-CoA. 3-Hydroxy-5-oxohexanoate + Acetyl-CoA <=> 3-Hydroxy-5-oxohexanoyl-CoA + Acetate (R07832, EC 2.8.3.8). Catalysed by acetate CoA/acetoacetate CoA-transferase alpha subunit: UP12_03415; acetate CoA/acetoacetate CoA-transferase beta subunit: UP12_03420.
* Benzamide <=> Benzoate. Benzamide + H2O <=> Benzoate + Ammonia (R05590, EC 3.5.1.4). Catalysed by amidase: UP12_01500.
* scyllo-Inositol <=> 2,4,6/3,5-Pentahydroxycyclohexanone. scyllo-Inositol + NADP+ <=> 2,4,6/3,5-Pentahydroxycyclohexanone + NADPH + H+ (R09954, EC 1.1.1.-). Catalysed by scyllo-inositol 2-dehydrogenase (NADP+): UP12_14710, UP12_18440.
* 3,24-Dioxocholest-4-en-26-oyl-CoA <=> 3-Oxochol-4-en-24-oyl-CoA. 3,24-Dioxocholest-4-en-26-oyl-CoA + CoA <=> 3-Oxochol-4-en-24-oyl-CoA + Propanoyl-CoA (R13467, EC 2.3.1.16). Catalysed by acetyl-CoA acyltransferase: UP12_15455.
* 3,22-Dioxochol-4-en-24-oyl-CoA <=> 3-Oxopregnene-20-carboxyl-CoA. 3,22-Dioxochol-4-en-24-oyl-CoA + CoA <=> 3-Oxopregnene-20-carboxyl-CoA + Acetyl-CoA (R13471, EC 2.3.1.16). Catalysed by acetyl-CoA acyltransferase: UP12_15455.
* 3-[(3aS,4S,5R,7aS)-5-Hydroxy-7a-methyl-1-oxooctahydro-1H-inden-4-yl]-3-oxopropanoyl-CoA <=> (3aS,4S,5R,7aS)-5-Hydroxy-7a-methyl-1-oxooctahydro-1H-indene-4-carboxyl-CoA + Acetyl-CoA. 3-[(3aS,4S,5R,7aS)-5-Hydroxy-7a-methyl-1-oxooctahydro-1H-inden-4-yl]-3-oxopropanoyl-CoA + CoA <=> (3aS,4S,5R,7aS)-5-Hydroxy-7a-methyl-1-oxooctahydro-1H-indene-4-carboxyl-CoA + Acetyl-CoA (R13479, EC 2.3.1.16). Catalysed by acetyl-CoA acyltransferase: UP12_15455.
* 9-Carboxy-6-methyl-3,7-dioxononanoyl-CoA <=> 7-Carboxy-4-methyl-5-oxoheptanoyl-CoA. 9-Carboxy-6-methyl-3,7-dioxononanoyl-CoA + CoA <=> 7-Carboxy-4-methyl-5-oxoheptanoyl-CoA + Acetyl-CoA (R13483, EC 2.3.1.16). Catalysed by acetyl-CoA acyltransferase: UP12_15455.

[Other genes on the map]
* UP12_16805: 5-keto-4-deoxyuronate isomerase [K01815; EC 5.3.1.17]

The pathway described above: Microbial metabolism in diverse environments - Bacillus pumilus SH-B9
KEGG pathway bpus01120

[Modules complete in this genome]
* Formaldehyde assimilation, ribulose monophosphate pathway (M00345)
* Pentose phosphate pathway (Pentose phosphate cycle) (M00004)
* Pentose phosphate pathway, oxidative phase, glucose-6P => ribulose-5P (M00006)
* Pentose phosphate pathway, non-oxidative phase, fructose-6P => ribose-5P (M00007)
* Assimilatory sulfate reduction, sulfate => H2S (M00176)
* Galacturonate degradation, bacteria, galacturonate => pyruvate + glyceraldehyde-3P (M00631)
* Phosphate acetyltransferase-acetate kinase pathway, acetyl-CoA => acetate (M00579)
* Methylcitrate cycle (M00982)

[Related pathways]
* Glycolysis / Gluconeogenesis; Citrate cycle (TCA cycle); Pentose phosphate pathway; Fructose and mannose metabolism; Ascorbate and aldarate metabolism; Purine metabolism; Glycine, serine and threonine metabolism; Lysine biosynthesis; Lysine degradation; Tyrosine metabolism; Phenylalanine metabolism; Benzoate degradation; Inositol phosphate metabolism; Pyruvate metabolism; Xylene degradation; Chloroalkane and chloroalkene degradation; Naphthalene degradation; Aminobenzoate degradation; Glyoxylate and dicarboxylate metabolism; Styrene degradation; Methane metabolism; Vitamin B6 metabolism; Nicotinate and nicotinamide metabolism; Pinene, camphor and geraniol degradation; Nitrogen metabolism; Sulfur metabolism
